Path2Models BMID000000141065: Chloroalkane and chloroalkene degradation
Organism: Enterobacter cloacae EcWSU1
7 reactions and 5 genes.
The model assigns no subsystems; reactions are grouped by the KEGG pathway of their KEGG reaction, so a group may be only a fragment of its pathway. Arrows are two-way because the pipeline did not curate directions.

- H2O + 1,2-dichloroethane ⇌ H(+) + 2-chloroethanol + Cl(-) in the intracellular. 1,2-Dichloroethane halidohydrolase (EC 3.8.1.5), encoded by MetaCyc_GHCE_2241_MONOMER.
- 4 H(+) + 3 Cl(-) + glyoxylate + NAD(+) ⇌ H(+) + NADH(2-) + trichloroethene + H2O + dioxygen in the intracellular. toluene dioxygenase (EC 1.14.12.11), encoded by EcWSU1_03737.
- 5 H(+) + 2 formate + 3 Cl(-) + NAD(+) ⇌ H(+) + NADH(2-) + trichloroethene + 2 H2O + dioxygen in the intracellular. toluene dioxygenase (EC 1.14.12.11), encoded by EcWSU1_03737.
- H(+) + NADH(2-) + trans-3-Chloroallyl aldehyde ⇌ 3-chloroprop-2-en-1-ol + NAD(+) in the intracellular. trans-3-Chloro-2-propene-1-ol:NAD+ oxidoreductase (EC 1.1.1.1), encoded by EcWSU1_02119 or EcWSU1_02309 or EcWSU1_02588.
- H(+) + NADH(2-) + cis-3-Chloroallyl aldehyde ⇌ cis-3-chloroprop-2-en-1-ol + NAD(+) in the intracellular. cis-3-chloro-2-propene-1-ol:NAD+ oxidoreductase (EC 1.1.1.1), encoded by EcWSU1_02119 or EcWSU1_02309 or EcWSU1_02588.
- 2 H(+) + NADH(2-) + chloroacetate ⇌ chloroacetaldehyde + H2O + NAD(+) in the intracellular. Chloroacetaldehyde:NAD+ oxidoreductase (EC 1.2.1.-, 1.2.1.3), no gene assigned.
- H(+) + glycolate + Cl(-) ⇌ chloroacetate + H2O in the intracellular. Chloroacetic acid halidohydrolase (EC 3.8.1.10, 3.8.1.2, 3.8.1.3, 3.8.1.9), no gene assigned.

Genes: EcWSU1_02119, EcWSU1_02309, EcWSU1_02588, EcWSU1_03737, MetaCyc_GHCE_2241_MONOMER